# Cardiolipin Biosynthesis CL(i-13:0/i-14:0/i-22:0/i-14:0) (SMP0057834, PW058759)

Organism: Homo sapiens
Category: Disease

## Steps
1. NADH + Dihydroxyacetone phosphate + Hydrogen Ion => NAD + Glycerol 3-phosphate; catalysed by Glycerol-3-phosphate dehydrogenase [NAD(+)], cytoplasmic (GPD1)
2. Isotridecanoyl-CoA + Glycerol 3-phosphate => Coenzyme A + LPA(i-13:0/0:0); catalysed by Glycerol-3-phosphate acyltransferase 1, mitochondrial (GPAM)
3. LPA(i-13:0/0:0) + Isotetradecanoyl-CoA => Coenzyme A + PA(i-13:0/i-14:0); catalysed by 1-acyl-sn-glycerol-3-phosphate acyltransferase epsilon (AGPAT5)
4. Cytidine triphosphate + PA(i-13:0/i-14:0) => CDP-DG(i-13:0/i-14:0) + Pyrophosphate; catalysed by Phosphatidate cytidylyltransferase 2 (CDS2); EC 2.7.7.41
5. CDP-DG(i-13:0/i-14:0) + Glycerol 3-phosphate => Cytidine monophosphate + PGP(i-13:0/i-14:0); catalysed by CDP-diacylglycerol--glycerol-3-phosphate 3-phosphatidyltransferase, mitochondrial (PGS1); EC 2.7.8.5
6. Water + PGP(i-13:0/i-14:0) => Phosphate + PG(i-13:0/i-14:0); catalysed by Phosphatidylglycerophosphatase and protein-tyrosine phosphatase 1 (PTPMT1)
7. CDP-DG(i-22:0/i-14:0) + PG(i-13:0/i-14:0) => Cytidine monophosphate + CL(i-13:0/i-14:0/i-22:0/i-14:0); catalysed by Cardiolipin synthase (CRLS1)

## Linked pathways
Glycolysis via Dihydroxyacetone phosphate

## Proteins
Phosphatidate cytidylyltransferase 2 (CDS2, O95674); Cardiolipin synthase (CRLS1, Q9UJA2); CDP-diacylglycerol--glycerol-3-phosphate 3-phosphatidyltransferase, mitochondrial (PGS1, Q32NB8); Glycerol-3-phosphate acyltransferase 1, mitochondrial (GPAM, Q9HCL2); Glycerol-3-phosphate dehydrogenase [NAD(+)], cytoplasmic (GPD1, P21695); Phosphatidylglycerophosphatase and protein-tyrosine phosphatase 1 (PTPMT1, Q8WUK0); 1-acyl-sn-glycerol-3-phosphate acyltransferase epsilon (AGPAT5, Q9NUQ2)

## Metabolites
CDP-DG(i-13:0/i-14:0); CDP-DG(i-22:0/i-14:0); CL(i-13:0/i-14:0/i-22:0/i-14:0); Coenzyme A; Cytidine monophosphate; Cytidine triphosphate; Dihydroxyacetone phosphate; Glycerol 3-phosphate; Hydrogen Ion; Isotetradecanoyl-CoA; Isotridecanoyl-CoA; LPA(i-13:0/0:0); NAD; NADH; PA(i-13:0/i-14:0); PG(i-13:0/i-14:0); PGP(i-13:0/i-14:0); Phosphate; Pyrophosphate; Water

## Summary
Cardiolipin (CL) is an important component of the inner mitochondrial membrane where it constitutes about 20% of the total lipid composition. It is essential for the optimal function of numerous enzymes that are involved in mitochondrial energy metabolism. (Wikipedia) Cardiolipin biosynthesis occurs mainly in the mitochondria, but there also exists an alternative synthesis route for CDP-diacylglycerol that takes place in the endoplasmic reticulum. This second route may supplement this pathway. All membrane-localized enzymes are coloured dark green in the image. First, dihydroxyacetone phosphate (or glycerone phosphate) from glycolysis is used by the cytosolic enzyme glycerol-3-phosphate dehydrogenase [NAD(+)] to synthesize sn-glycerol 3-phosphate. Second, the mitochondrial outer membrane enzyme glycerol-3-phosphate acyltransferase esterifies an acyl-group to the sn-1 position of sn-glycerol 3-phosphate to form 1-acyl-sn-glycerol 3-phosphate (lysophosphatidic acid or LPA). Third, the enzyme 1-acyl-sn-glycerol-3-phosphate acyltransferase converts LPA into phosphatidic acid (PA or 1,2-diacyl-sn-glycerol 3-phosphate) by esterifying an acyl-group to the sn-2 position of the glycerol backbone. PA is then transferred to the inner mitochondrial membrane to continue cardiolipin synthesis. Fourth, magnesium-dependent phosphatidate cytidylyltransferase catalyzes the conversion of PA into CDP-diacylglycerol. Fifth, CDP-diacylglycerol--glycerol-3-phosphate 3-phosphatidyltransferase synthesizes phosphatidylglycerophosphate (PGP). Sixth, phosphatidylglycerophosphatase and protein-tyrosine phosphatase dephosphorylates PGP to form phosphatidylglycerol (PG). Last, cardiolipin synthase catalyzes the synthesis of cardiolipin by transferring a phosphatidyl group from a second CDP-diacylglycerol to PG. It requires a divalent metal cation cofactor. Newly synthesized cardiolipins undergo remodeling, a process carried out by the enzyme tafazzin. A mutated tafazzin gene disrupts this post-synthetic remodeling and causes Barth syndrome (BTHS), an X-linked human disease (PMID: 16973164). BTHS patients seem to lack acyl specificity and consequently, many potential cardiolipin species can exist (PMID: 16226238).

## References
PMID 16678169, PMID 21173190, PMID 22409430, PMID 18238778, PMID 16460752, PMID 24549054, PMID 7772607, PMID 14702039, PMID 17974005